AGORA 1.03 Citrobacter amalonaticus Y19: Tyrosine metabolism
Organism: Citrobacter amalonaticus Y19
7 reactions and 19 genes.

reaction | equation | compartment | EC | gene rule | PMID
34DHOXPEGOX: 3, 4-Dihydroxyphenylethyleneglycol:NAD+ Oxidoreductase | 3,4-Dihydroxymandelaldehyde + H+ + NADH ⇌ 3,4-Dihydroxyphenylethyleneglycol + NAD+ | cytosol | 1.1.1.1 | g.240294.CDS.3037 or g.240294.CDS.1977 or g.240294.CDS.3561 or g.240294.CDS.2294 or g.240294.CDS.269 | -
3HLYTCL: 3-Hydroxy-L-Tyrosine Carboxy-Lyase | L-dopa + H+ → CO2 + dopaminium(1+) | cytosol | 4.1.1.28 | g.240294.CDS.1751 | -
DHEDAA: 2,4-dihydroxyhept-2-ene-1,7-dioic acid aldolase | 2,4-Dihydroxyhept-2-enedioate → pyruvate + Succinic semialdehyde | cytosol | 4.1.2, 4.1.2.52 | g.240294.CDS.2302 | -
PPND: prephenate dehydrogenase | NAD+ + Prephenate → 3-(4-hydroxyphenyl)pyruvate + CO2 + NADH | cytosol | 1.3.1.12 | g.240294.CDS.4756 | -
TYRTA: Tyrosine Transaminase | 2-Oxoglutarate + L-tyrosine ⇌ 3-(4-hydroxyphenyl)pyruvate + L-glutamate(1-) | cytosol | 2.6.1.1, 2.6.1.5, 2.6.1.57 | (g.240294.CDS.1645 or g.240294.CDS.2357 or g.240294.CDS.4015 or g.240294.CDS.9 or g.240294.CDS.2115 or g.240294.CDS.2845 or g.240294.CDS.3012 or g.240294.CDS.2891 or g.240294.CDS.4352) or g.240294.CDS.829 or (g.240294.CDS.3271 and unknown gene) | -
PPND2: PrephenateNADP+ oxidoreductase(decarboxylating) | NADP+ + Prephenate → 3-(4-hydroxyphenyl)pyruvate + CO2 + NADPH | cytosol | 1.3.1.13 | g.240294.CDS.4756 | -
TYRCBOX: L-Tyrosine Carboxy-Lyase | H+ + L-tyrosine → CO2 + tyraminium | cytosol | 4.1.1.25, 4.1.1.28 | g.240294.CDS.1751 | -

Genes: g.240294.CDS.3037, g.240294.CDS.1977, g.240294.CDS.3561, g.240294.CDS.2294, g.240294.CDS.269, g.240294.CDS.1751, g.240294.CDS.2302, g.240294.CDS.4756, g.240294.CDS.1645, g.240294.CDS.2357, g.240294.CDS.4015, g.240294.CDS.9, g.240294.CDS.2115, g.240294.CDS.2845, g.240294.CDS.3012, g.240294.CDS.2891, g.240294.CDS.4352, g.240294.CDS.829, g.240294.CDS.3271